One subsystem of Recon3_3 (opencobra/COBRA.papers), a genome-scale metabolic model of Homo sapiens: 3 reactions and 1 gene.
The model file names no subsystems; reactions are grouped by the subsystem or pathway that their identifiers have in BiGG, VMH, KEGG or MetaCyc, so a group may be only a fragment of its pathway.

- H+ + NADH + 2 Aquacob(III)Alamin => 2 H2O + NAD+ + 2 Cob(Ii)Alamin in the cytosol. NADH:Cob (III)Alamine Oxidoreductase (EC 1.16.1.3), no gene assigned. PMID 14633777.
- S-Adenosyl-L-Methionine + Cob(Ii)Alamin => 4 H+ + S-Adenosyl-L-Homocysteine + Methylcobalamin in the cytosol. Methionine Synthase (EC 2.1.1.13), no gene assigned. PMID 10377254.
- H+ + ATP + Cob(I)Alamin <=> Adenosylcobalamin + Triphosphate in the mitochondrion. Cob(I)Alamin Adenosyltransferase, Mitochondrial (EC 2.5.1.17), encoded by MMAA. PMID 12438653, 14633777, 6313022. JLR (EC 2.5.1.17) IT

Subsystem: Vitamin B12 metabolism